One subsystem of SRR9222241.asm1 (Gibbons-Lab/2021_microbiome_course_data), a genome-scale metabolic model of an organism or community that the file does not name: 8 reactions and 14 genes.
The model file names no subsystems; reactions are grouped by the subsystem or pathway that their identifiers have in BiGG, VMH, KEGG or MetaCyc, so a group may be only a fragment of its pathway.

reaction | equation | compartment | EC | gene rule | PMID
Alanine racemase | L-Alanine <=> D-Alanine | cytosol | 5.1.1.1 | k79_84_28 or k79_96_14 | -
D-Amino acid dehydrogenase | D-Alanine + Flavin adenine dinucleotide oxidized + H2O => Flavin adenine dinucleotide reduced + Ammonium + Pyruvate | cytosol | 1.4.99.1 | k79_113_134 | -
L-alanine transaminase | 2-Oxoglutarate + L-Alanine <=> L-Glutamate + Pyruvate | cytosol | 2.6.1.2 | k79_52_107 or k79_7_11 | -
Aspartate transaminase | 2-Oxoglutarate + L-Aspartate <=> L-Glutamate + Oxaloacetate | cytosol | 2.6.1.1 | k79_31_85 or k79_52_107 or k79_76_140 or k79_7_11 or k79_88_23 | -
L-asparaginase | L-Asparagine + H2O => L-Aspartate + Ammonium | periplasm | 3.5.1.1, 3.5.1.38, 3.5.5.4 | k79_88_10 | -
L-asparaginase | L-Asparagine + H2O => L-Aspartate + Ammonium | cytosol | 3.5.1.1, 3.5.1.38, 3.5.5.4 | k79_88_10 or k79_8_19 or k79_94_3 or k79_94_6 | -
Asparagine synthase (glutamine-hydrolysing) | L-Aspartate + ATP + L-Glutamine + H2O => AMP + L-Asparagine + L-Glutamate + H+ + Diphosphate | cytosol | 6.3.5.4 | k79_92_92 or k79_94_3 | -
Asparagine synthetase | L-Aspartate + ATP + Ammonium => AMP + L-Asparagine + H+ + Diphosphate | cytosol | 6.3.1.1, 6.3.5.4 | k79_41_95 or k79_88_10 or k79_94_3 | -

Genes: k79_84_28, k79_96_14, k79_52_107, k79_7_11, k79_88_10, k79_8_19, k79_94_3, k79_94_6, k79_92_92, k79_41_95, k79_31_85, k79_76_140, k79_88_23, k79_113_134

Subsystem: Alanine and Aspartate Metabolism